Phenylalanine, tyrosine and tryptophan biosynthesis in Thermotoga lettingae (strain ATCC BAA-301 / DSM 14385 / TMO)
Subsystem of Path2Models BMID000000141493, a genome-scale metabolic model of Thermotoga lettingae (strain ATCC BAA-301 / DSM 14385 / TMO). It holds 14 reactions and 7 genes.
The model assigns no subsystems; reactions are grouped by the KEGG pathway of their KEGG reaction, so a group may be only a fragment of its pathway. Arrows are two-way because the pipeline did not curate directions.

1. L-serine hydro-lyase [adding 1-C-(indol-3-yl)glycerol 3-phosphate; L-tryptophan and glyceraldehyde-3-phosphate-forming], EC 4.2.1.20
   H2O + D-glyceraldehyde 3-phosphate + L-tryptophan zwitterion <=> L-serine + (1S,2R)-1-C-(indol-3-yl)glycerol 3-phosphate(2-)  (intracellular)
   Genes: Tlet_1887 or MetaCyc_GI64_1933_MONOMER
   KEGG R02722

2. (1S,2R)-1-C-(indol-3-yl)glycerol 3-phosphate D-glyceraldehyde-3-phosphate-lyase, EC 4.1.2.8, 4.2.1.20
   indole + D-glyceraldehyde 3-phosphate <=> (1S,2R)-1-C-(indol-3-yl)glycerol 3-phosphate(2-)  (intracellular)
   Genes: MetaCyc_GI64_1933_MONOMER
   KEGG R02340

3. 1-(2-Carboxyphenylamino)-1-deoxy-D-ribulose-5-phosphate carboxy-lyase(cyclizing), EC 4.1.1.48
   H(+) + 1-(2-carboxylatophenylamino)-1-deoxy-D-ribulose 5-phosphate(3-) <=> CO(2) + H2O + (1S,2R)-1-C-(indol-3-yl)glycerol 3-phosphate(2-)  (intracellular)
   KEGG R03508

4. L-serine hydro-lyase (adding indole; L-tryptophan-forming), EC 4.2.1.122, 4.2.1.20
   H2O + L-tryptophan zwitterion <=> indole + L-serine  (intracellular)
   Genes: Tlet_1887 or MetaCyc_GI64_1933_MONOMER
   KEGG R00674

5. L-tyrosine:2-oxoglutarate aminotransferase, EC 2.6.1.1, 2.6.1.5, 2.6.1.57, 2.6.1.9
   2-oxoglutarate + L-tyrosine zwitterion <=> 3-(4-hydroxyphenyl)pyruvate + L-glutamate  (intracellular)
   Genes: Tlet_0297 or Tlet_0495 or Tlet_1241
   KEGG R00734

6. L-Tyrosine:oxygen oxidoreductase (deaminating), EC 1.4.3.2
   H(+) + H2O + dioxygen + L-tyrosine zwitterion <=> H(+) + NH4(+) + 3-(4-hydroxyphenyl)pyruvate + hydrogen peroxide  (intracellular)
   Genes: Tlet_0297 or Tlet_0495 or Tlet_1241
   KEGG R00729

7. L-tyrosine:pyruvate aminotransferase, EC 2.6.1.58
   pyruvate + L-tyrosine zwitterion <=> 3-(4-hydroxyphenyl)pyruvate + L-alanine zwitterion  (intracellular)
   Genes: Tlet_0297 or Tlet_0495 or Tlet_1241
   KEGG R09254

8. L-phenylalanine:pyruvate aminotransferase, EC 2.6.1.58
   pyruvate + L-phenylalanine <=> keto-phenylpyruvate + L-alanine zwitterion  (intracellular)
   Genes: Tlet_0297 or Tlet_0495 or Tlet_1241
   KEGG R00692

9. L-Phenylalanine:2-oxoglutarate aminotransferase, EC 2.6.1.1, 2.6.1.24, 2.6.1.42, 2.6.1.5, 2.6.1.57, 2.6.1.58, 2.6.1.60, 2.6.1.7, 2.6.1.9
   2-oxoglutarate + L-phenylalanine <=> keto-phenylpyruvate + L-glutamate  (intracellular)
   Genes: Tlet_1241 or Tlet_0297 or Tlet_0495 or MetaCyc_GI64_503_MONOMER
   KEGG R00694

10. Chorismate pyruvate-lyase (amino-accepting), EC 4.1.3.27
   H(+) + anthranilate + pyruvate + L-glutamate <=> chorismate(2-) + L-glutamine zwitterion  (intracellular)
   Genes: MetaCyc_GI64_230_MONOMER
   KEGG R00986

11. L-phenylalanine:NAD+ oxidoreductase (deaminating), EC 1.4.1.20, 1.4.1.9
   H2O + NAD(+) + L-phenylalanine <=> H(+) + NADH(2-) + NH4(+) + keto-phenylpyruvate  (intracellular)
   Genes: Tlet_0297 or Tlet_0495 or Tlet_1241
   KEGG R00688

12. L-Phenylalanine:oxygen oxidoreductase (deaminating), EC 1.4.3.2
   H2O + dioxygen + L-phenylalanine <=> NH4(+) + keto-phenylpyruvate + hydrogen peroxide  (intracellular)
   Genes: Tlet_0297 or Tlet_0495 or Tlet_1241
   KEGG R00689

13. N-(5-Phospho-D-ribosyl)anthranilate:pyrophosphate phosphoribosyl-transferase, EC 2.4.2.18
   anthranilate + 5-phosphoribosyl diphosphate <=> diphosphate(3-) + N-(5-phosphonato-beta-D-ribosyl)anthranilate  (intracellular)
   KEGG R01073

14. N-(5-Phospho-beta-D-ribosyl)anthranilate ketol-isomerase, EC 5.3.1.24
   N-(5-phosphonato-beta-D-ribosyl)anthranilate <=> 1-(2-carboxylatophenylamino)-1-deoxy-D-ribulose 5-phosphate(3-)  (intracellular)
   KEGG R03509